# Sulfur cycle - Methylomonas sp. EFPC3
KEGG pathway meec01320
Organism: Methylomonas sp. EFPC3 (Prokaryotes > Bacteria > other Gammaproteobacteria > Methylomonas)
Derived from the reference map by orthology, which does not show that the pathway is active here.
Only part of this genome's gene assignments is listed here.
Class: Pathway map

[Assimilatory sulfate reduction, sulfate => H2S (module M00176, complete in this genome)]
Step 1: Sulfate => Adenylyl sulfate. ATP + Sulfate <=> Diphosphate + Adenylyl sulfate (R00529, EC 2.7.7.4). Catalysed by sulfate adenylyltransferase subunit 2: cysD (PL263_10255), cysD (PL263_17415).
Step 2: Adenylyl sulfate => 3'-Phosphoadenylyl sulfate. ATP + Adenylyl sulfate <=> ADP + 3'-Phosphoadenylyl sulfate (R00509, EC 2.7.1.25). Catalysed by adenylylsulfate kinase: cysC (PL263_01660).
Step 3: 3'-Phosphoadenylyl sulfate => Sulfite. Reaction R02021.
Step 4: Sulfite => Hydrogen sulfide. Reaction R00858 or R00859.

[Further reactions]
  Thiosulfate => Sulfate. Thiosulfate + 5 H2O + 8 Ferricytochrome c <=> 2 Sulfate + 8 Ferrocytochrome c + 10 H+ (R10151). Catalysed by sulfur-oxidizing protein SoxZ: soxZ (PL263_03070).
  Hydrogen sulfide => L-Cysteine. O-Acetyl-L-serine + Hydrogen sulfide <=> L-Cysteine + Acetate (R00897, EC 2.5.1.47). Catalysed by cysteine synthase: cysK (PL263_03565), cysK (PL263_05735).

[Modules complete in this genome]
  Cysteine biosynthesis, serine => cysteine (M00021)
  Assimilatory sulfate reduction, sulfate => H2S (M00176)
